Path2Models BMID000000141935: Glucosinolate biosynthesis
Organism: Flavobacteriaceae bacterium (strain 3519-10)
3 reactions and 3 genes.
The model assigns no subsystems; reactions are grouped by the KEGG pathway of their KEGG reaction, so a group may be only a fragment of its pathway. Arrows are two-way because the pipeline did not curate directions.

- 3-methyl-2-oxobutanoate + L-glutamate <=> L-valine zwitterion + 2-oxoglutarate in the intracellular. L-Valine:2-oxoglutarate aminotransferase (EC 2.6.1.42, 2.6.1.6), encoded by FIC_00703 or FIC_01351 or MetaCyc_GHFZ_1351_MONOMER.
- 2-oxoglutarate + L-isoleucine zwitterion <=> (S)-3-methyl-2-oxovalerate + L-glutamate in the intracellular. L-Isoleucine:2-oxoglutarate aminotransferase (EC 2.6.1.42, 2.6.1.67), encoded by FIC_00703 or FIC_01351 or MetaCyc_GHFZ_1351_MONOMER.
- 4-methyl-2-oxopentanoate + L-glutamate <=> L-leucine zwitterion + 2-oxoglutarate in the intracellular. L-Leucine:2-oxoglutarate aminotransferase (EC 2.6.1.42, 2.6.1.6, 2.6.1.67), encoded by FIC_00703 or FIC_01351 or MetaCyc_GHFZ_1351_MONOMER.